# Arginine biosynthesis - Marinobacter sp. LQ44
KEGG pathway mlq00220
Organism: Marinobacter sp. LQ44 (Prokaryotes > Bacteria > other Gammaproteobacteria > Marinobacter)
Genes are placed on KEGG's reference pathway by orthology. The organism may not use every step.
Class: Metabolism > Amino acid metabolism

[Arginine biosynthesis, ornithine => arginine (module M00844, complete in this genome)]
(1) Carbamoyl phosphate + L-Ornithine => L-Citrulline. Carbamoyl phosphate + L-Ornithine <=> Orthophosphate + L-Citrulline (R01398, EC 2.1.3.3). Catalysed by ornithine carbamoyltransferase: ASQ50_16460.
(2) L-Citrulline + L-Aspartate => N-(L-Arginino)succinate. ATP + L-Citrulline + L-Aspartate <=> AMP + Diphosphate + N-(L-Arginino)succinate (R01954, EC 6.3.4.5). Catalysed by argininosuccinate synthase: ASQ50_04155.
(3) N-(L-Arginino)succinate => L-Arginine + Fumarate. N-(L-Arginino)succinate <=> Fumarate + L-Arginine (R01086, EC 4.3.2.1). Catalysed by argininosuccinate lyase: ASQ50_13660.

[Arginine biosynthesis, glutamate => acetylcitrulline => arginine (module M00845, partly present)]
(1) L-Glutamate => N-Acetyl-L-glutamate. Acetyl-CoA + L-Glutamate <=> CoA + N-Acetyl-L-glutamate (R00259, EC 2.3.1.1). Catalysed by glutamate N-acetyltransferase / amino-acid N-acetyltransferase: argJ (ASQ50_15685); amino-acid N-acetyltransferase: ASQ50_12660.
(2) N-Acetyl-L-glutamate => N-Acetyl-L-glutamate 5-phosphate. ATP + N-Acetyl-L-glutamate <=> ADP + N-Acetyl-L-glutamate 5-phosphate (R02649, EC 2.7.2.8). Catalysed by acetylglutamate kinase: ASQ50_12645.
(3) N-Acetyl-L-glutamate 5-phosphate => N-Acetyl-L-glutamate 5-semialdehyde. N-Acetyl-L-glutamate 5-semialdehyde + Orthophosphate + NADP+ <=> N-Acetyl-L-glutamate 5-phosphate + NADPH + H+ (R03443, EC 1.2.1.38). Catalysed by N-acetyl-gamma-glutamyl-phosphate reductase: ASQ50_14445.
(4) N-Acetyl-L-glutamate 5-semialdehyde => N-Acetylornithine. Reaction R02283. No gene is listed for this step.
(5) N-Acetylornithine + Carbamoyl phosphate => N-Acetyl-L-citrulline. Reaction R07245. No gene is listed for this step.
(6) N-Acetyl-L-citrulline => L-Citrulline. N-Acetyl-L-citrulline + H2O <=> Acetate + L-Citrulline (R09107, EC 3.5.1.16). Catalysed by acetylornithine deacetylase: ASQ50_12655.
(7) L-Citrulline + L-Aspartate => N-(L-Arginino)succinate. Reaction R01954 (ASQ50_04155), as in step 2 of module M00844.
(8) N-(L-Arginino)succinate => L-Arginine + Fumarate. Reaction R01086 (ASQ50_13660), as in step 3 of module M00844.

[Ornithine biosynthesis, glutamate => ornithine (module M00028, partly present)]
(1) L-Glutamate => N-Acetyl-L-glutamate. Reaction R00259 (argJ, ASQ50_12660), as in step 1 of module M00845.
(2) N-Acetyl-L-glutamate => N-Acetyl-L-glutamate 5-phosphate. Reaction R02649 (ASQ50_12645), as in step 2 of module M00845.
(3) N-Acetyl-L-glutamate 5-phosphate => N-Acetyl-L-glutamate 5-semialdehyde. Reaction R03443 (ASQ50_14445), as in step 3 of module M00845.
(4) N-Acetyl-L-glutamate 5-semialdehyde => N-Acetylornithine. Reaction R02283. No gene is listed for this step.
(5) N-Acetylornithine => L-Ornithine. N-Acetylornithine + H2O <=> Acetate + L-Ornithine (R00669, EC 3.5.1.16). Catalysed by acetylornithine deacetylase: ASQ50_12655. Alternatively: N-Acetylornithine + L-Glutamate <=> L-Ornithine + N-Acetyl-L-glutamate (R02282, EC 2.3.1.35). Catalysed by glutamate N-acetyltransferase / amino-acid N-acetyltransferase: argJ.

[Ornithine-ammonia cycle (module M00978, partly present)]
(1) Ammonia => L-Glutamine. ATP + L-Glutamate + Ammonia <=> ADP + Orthophosphate + L-Glutamine (R00253, EC 6.3.1.2). Catalysed by glutamine synthetase: glnA (ASQ50_14915).
(2) L-Glutamine => Carbamoyl phosphate. 2 ATP + L-Glutamine + HCO3- + H2O <=> 2 ADP + Orthophosphate + L-Glutamate + Carbamoyl phosphate (R00575, EC 6.3.5.5). Catalysed by carbamoyl-phosphate synthase large subunit: carB (ASQ50_07745); carbamoyl-phosphate synthase small subunit: ASQ50_07750.
(3) Carbamoyl phosphate => L-Citrulline. Reaction R01398 (ASQ50_16460), as in step 1 of module M00844.
(4) L-Citrulline => N-(L-Arginino)succinate. Reaction R01954 (ASQ50_04155), as in step 2 of module M00844.
(5) N-(L-Arginino)succinate => L-Arginine. Reaction R01086 (ASQ50_13660), as in step 3 of module M00844.
(6) L-Arginine => CO2 + Ammonia. Reaction R13308. No gene is listed for this step.

[Further reactions]
L-Glutamate <=> Ammonia. L-Glutamate + NAD+ + H2O <=> 2-Oxoglutarate + Ammonia + NADH + H+ (R00243, EC 1.4.1.2). Catalysed by glutamate dehydrogenase: ASQ50_19090.
L-Glutamate <=> Ammonia. L-Glutamate + NADP+ + H2O <=> 2-Oxoglutarate + Ammonia + NADPH + H+ (R00248, EC 1.4.1.4). Catalysed by glutamate dehydrogenase (NADP+): ASQ50_09660.
L-Glutamine => Ammonia. L-Glutamine + H2O <=> L-Glutamate + Ammonia (R00256, EC 6.3.5.5). Catalysed by carbamoyl-phosphate synthase large subunit: carB; carbamoyl-phosphate synthase small subunit: ASQ50_07750.
Urea <=> Urea-1-carboxylate. ATP + Urea + HCO3- <=> ADP + Orthophosphate + Urea-1-carboxylate (R00774, EC 6.3.4.6). Catalysed by urea/guanidine carboxylase: ASQ50_06290.
Urea-1-carboxylate => CO2. Urea-1-carboxylate + H2O <=> 2 CO2 + 2 Ammonia (R00005, EC 3.5.1.54). Catalysed by allophanate hydrolase: ASQ50_06285.
2-Oxoglutarate => L-Glutamate. L-Alanine + 2-Oxoglutarate <=> Pyruvate + L-Glutamate (R00258, EC 2.6.1.2). Catalysed by alanine-synthesizing transaminase: ASQ50_19975.
2-Oxoglutarate => L-Glutamate. L-Aspartate + 2-Oxoglutarate <=> Oxaloacetate + L-Glutamate (R00355, EC 2.6.1.1). Catalysed by aspartate aminotransferase: ASQ50_02915, ASQ50_12905.

[Modules complete in this genome]
Arginine biosynthesis, ornithine => arginine (M00844)
